SRR9219827.asm1 (Gibbons-Lab/2021_microbiome_course_data), a genome-scale metabolic model of an organism or community that the file does not name: subsystems with one or two reactions
The model file names no subsystems; reactions are grouped by the subsystem or pathway that their identifiers have in BiGG, VMH, KEGG or MetaCyc, so a group may be only a fragment of its pathway.

Pantothenate and CoA biosynthesis
1. 2-dehydropantoate formaldehyde-lyase (3-methyl-2-oxobutanoate-forming) (2DHPFALDL), EC 2.1.2.11, 4.1.2.12
   2-Dehydropantoate <=> 3-Methyl-2-oxobutanoate + Formaldehyde  (cytosol)

Benzoate degradation
1. 3-oxoadipyl-CoA thiolase (3OXCOAT), EC 2.3.1.16, 2.3.1.174
   CoA + 3-Oxoadipyl-CoA => Acetyl-CoA + Succinyl-CoA  (cytosol)
2. 4 carboxymuconolactone decarboxylase (CMLDC), EC 4.1.1.44
   4-Carboxymuconolactone + H+ => 5-Oxo-4,5-dihydrofuran-2-acetate + CO2  (cytosol)
   Genes: k141_29_384

Aminosugars metabolism
1. Phosphoacetylglucosamine mutase (ACGAMPM), EC 5.4.2.3
   N-Acetyl-D-glucosamine 6-phosphate <=> N-Acetyl-D-glucosamine 1-phosphate  (cytosol)
   Genes: k141_19_98

Selenoamino acid metabolism
1. O3-Acetyl-L-serine acetate-lyase (adding hydrogen sulfide), cytosol (ACSERL), EC 2.5.1.47
   O-Acetyl-L-serine + Selenide => Acetate + Selenocysteine  (cytosol)
   Genes: k141_29_17
2. Selenocysteine lyase (nadph) (SELCYSLY3)
   NADPH + Selenocysteine => L-Alanine + NADP+ + Selenide  (cytosol)
   Genes: k141_29_280

Alternate Carbon, Butanediol Metabolism
1. Acetoin dehydrogenase (ACTD2)
   R Acetoin + CoA + NAD+ => Acetaldehyde + Acetyl-CoA + H+ + NADH  (cytosol)
   Genes: k141_14_9

Lysine biosynthesis
1. E N-acetyl-L,L-diaminopimelate aminotransferase (ADAPAT), EC 2.6.1.-
   L-Glutamate + N-Acetyl-L-2-amino-6-oxopimelate <=> 2-Oxoglutarate + N6-Acetyl-LL-2,6-diaminoheptanedioate  (cytosol)
   Genes: k141_14_131
2. N-acetyl-L,L-diaminopimelate deacetylase (DAPDA), EC 3.5.1.47
   H2O + N6-Acetyl-LL-2,6-diaminoheptanedioate <=> LL-2,6-Diaminoheptanedioate + Acetate  (cytosol)
   Genes: k141_23_20

Nucleotides
1. Adenylate kinase (d form) (ADKd)
   DAMP + DATP <=> 2 DADP  (cytosol)
   Genes: k141_33_284
2. ADPglucose diphosphatase (ADPGLC), EC 3.6.1.13, 3.6.1.21, 3.6.1.9
   ADPglucose + H2O => AMP + D-Glucose 1-phosphate + 2 H+  (cytosol)

Coenzymes and prosthetic groups
1. 4 amino 5 hydroxymethyl 2 methylpyrimidine synthetase (AHMMPS_1)
   5-amino-1-(5-phospho-D-ribosyl)imidazole + H2O => 4-Amino-5-hydroxymethyl-2-methylpyrimidine + Glycolaldehyde + 0.5 O2 + Phosphate  (cytosol)
   Genes: k141_29_340

Amino acid metabolism: Cysteine and Methionine metabolism
1. O-aceytlhomoserine thiol lyase (AHSERL2_1)
   O Acetyl L homoserine + Hydrogen sulfide => Acetate + L-Homocysteine + H+  (cytosol)
   Genes: k141_29_156 or k141_33_383

IMP Biosynthesis
1. Phosphoribosylaminoimidazole carboxylase (AIRCr), EC 4.1.1.21
   5-amino-1-(5-phospho-D-ribosyl)imidazole + CO2 <=> 5-amino-1-(5-phospho-D-ribosyl)imidazole-4-carboxylate + H+  (cytosol)
   Genes: k141_29_52 or k141_29_53 or (k141_29_52 and k141_29_53)

Stickland Reaction
1. Branched-chain-amino-acid transaminase (ILETA2)
   (S)-3-Methyl-2-oxopentanoate + L-Glutamate <=> 2-Oxoglutarate + L-Isoleucine  (cytosol)
   Genes: k141_29_313
2. D-alanine transaminase (ALATA_D), EC 2.6.1.21
   2-Oxoglutarate + D-Alanine <=> D-Glutamate + Pyruvate  (cytosol)
   Genes: k141_32_30

Glycerolipid metabolism
1. Alcohol dehydrogenase  glycerol  NADP (ALCD19y), EC 1.1.1.2, 1.1.1.21, 1.1.1.372, 1.1.1.72
   D-Glyceraldehyde + H+ + NADPH <=> Glycerol + NADP+  (cytosol)
   Genes: k141_27_5 or k141_33_261 or k141_33_348

Other Amino Acid Metabolism
1. Amidase (AMID4), EC 3.5.1.4
   Acetamide + H2O => Acetate + Ammonium  (cytosol)
   Genes: k141_32_51
2. Choline dehydrogenase (CHOLD), EC 1.1.1.1
   Choline + NAD+ => Betaine aldehyde + H+ + NADH  (cytosol)
   Genes: k141_33_261 or k141_33_348

Phenylalanine, tyrosine and tryptophan biosynthesis
1. Anthranilate synthase 2 (ANS2), EC 4.1.3.27
   Chorismate + Ammonium => Anthranilate + H2O + H+ + Pyruvate  (cytosol)
   Genes: k141_14_78 or k141_25_47 or (k141_14_78 and k141_25_47)

Cofactor and Prosthetic Group Biosynthesis, Pantothenate and CoA Biosynthesis
1. ATP:pantetheine-4'-phosphate adenylyltransferase (APPAT), EC 2.7.7.3
   ATP + H+ + Pantetheine 4'-phosphate => Dephospho-CoA + Diphosphate  (cytosol)
   Genes: k141_33_159

Alanine, aspartate and glutamate metabolism
1. Aspartate 4-decarboxylase (ASP4DC), EC 4.1.1.12
   L-Aspartate + H+ => L-Alanine + CO2  (cytosol)
   Genes: k141_13_44

Cell Envelope Biosynthesis, Cellulose Metabolism
1. Beta glucosidase  periplasmic (BGLApp)
   Cellobiose + H2O => 2 D-Glucose  (periplasm)
   Genes: k141_13_18

Other function
1. Choline dehydrogenase  FAD dependent (CHOLD2), EC 1.1.99.1
   Choline + FAD => Betaine aldehyde + FADH2  (cytosol)
   Genes: k141_29_59

Carbon metabolism
1. MNXR26399 (COCO2)
   Carbon monoxide + 2 Oxidized ferredoxin + H2O <=> CO2 + 2 Reduced ferredoxin + 2 H+  (cytosol)

Heavy Metal Tolerance
1. Copper  Cu2  transport out via proton antiport  periplasm (CU2t4pp)
   Copper [cytosol] + H+ [periplasm] + Potassium [periplasm] => Copper [periplasm] + H+ [cytosol] + Potassium [cytosol]
   Genes: k141_23_145

Membrane bioenergetics
1. Menaquinol oxidase  71 protons (CYTB_B2)
   2 H+ [cytosol] + Menaquinol 7 [cytosol] + 0.5 O2 [cytosol] => H2O [cytosol] + 2 H+ [extracellular space] + Menaquinone 7 [cytosol]
   Genes: k141_32_99

Alternate Carbon and Nitrogen source, D Amino acids Metabolism
1. Methionine racemase (DLMETR)
   L-Methionine <=> D-Methionine  (cytosol)
2. D Amino acid dehydrogenase  D met (DAAD4)
   FAD + H2O + D-Methionine => 2-keto-4-methylthiobutyrate + FADH2 + Ammonium  (cytosol)

One carbon pool by folate
1. Dihydrofolate reductase (NAD+) (DHFR2i), EC 1.5.1.3
   7,8-Dihydrofolate + H+ + NADH => NAD+ + 5,6,7,8-Tetrahydrofolate  (cytosol)
   Genes: k141_33_334
2. Glycine cleavage complex (GCCb), EC 2.1.2.10
   S Aminomethyldihydrolipoylprotein CH6NS2X + 5,6,7,8-Tetrahydrofolate => Dihydrolipolprotein H2S2X + 5,10-Methylenetetrahydrofolate + Ammonium  (cytosol)
   Genes: k141_19_45

NAD Metabolism
1. Deamino-NAD+ nucleotidohydrolase (DNADDP), EC 3.6.1.22, 3.6.1.9
   Deamino-NAD+ + H2O => AMP + 2 H+ + Nicotinate D-ribonucleotide  (cytosol)
   Genes: k141_19_44
2. Nicotinate-mononucleotide adenylyltransferase (NADS2), EC 6.3.5.1
   ATP + Deamino-NAD+ + L-Glutamine + H2O => AMP + L-Glutamate + H+ + NAD+ + Diphosphate  (cytosol)
   Genes: k141_23_19

Pyrimidine catabolism
1. Dihydrouracil dehydrogenase (NADP) (DURAD), EC 1.3.1.2
   5,6-dihydrouracil + NADP+ <=> H+ + NADPH + Uracil  (cytosol)
   Genes: k141_29_337

Methionine Salvage
1. Enolase-phosphatase E1 (ENOPH), EC 3.1.3.77
   2,3-diketo-5-methylthio-1-phosphopentane + H2O => 1,2-Dihydroxy-5-(methylthio)pent-1-en-3-one + Phosphate  (cytosol)

Cholesterol metabolism
1. Farnesyltranstransferase (FRTT), EC 2.5.1.29
   Farnesyl diphosphate + Isopentenyl diphosphate => Geranylgeranyl diphosphate + Diphosphate  (cytosol)
   Genes: k141_23_195 or k141_23_50
2. Hydroxymethylglutaryl CoA synthase (HMGCOAS), EC 2.3.3.10
   Acetoacetyl-CoA + Acetyl-CoA + H2O => CoA + H+ + Hydroxymethylglutaryl CoA  (cytosol)

Lysine degradation
1. GCDH
   Glutaryl-CoA mitochondria <=> Crotonoyl-CoA + CO2 + H+  (cytosol)
2. OGDE1
   2 Oxoadipate + Lipoamide + H+ => S-Glutaryldihydrolipoamide + CO2  (cytosol)

Alternate Carbon, Ascorbate and Aldarate Metabolism
1. Glucoronate dehydrogenase (GLCURDH)
   D-Glucuronate + H2O + NAD+ <=> D-Glucarate + 2 H+ + NADH  (cytosol)

Glucan Metabolism
1. Glucan hydrolysis by beta-1,4- and beta-1,3 glucosidase (GLS)
   Beta-1,3/1,4-glucan (Barley, n=4, Glc beta1->3,4 Glc) + 3 H2O => 4 D-Glucose  (cytosol)
   Genes: k141_13_14 or k141_13_18
2. Glucan hydrolysis by beta-1,4- and beta-1,3 glucosidase (GLS2)
   Beta-1,3/1,4-glucan (Barley, n=6, Glc beta1->3,4 Glc) + 5 H2O => 6 D-Glucose  (cytosol)
   Genes: k141_13_14 or k141_13_18

Glutathione metabolism
1. Glutathione peridoxase (GTHPi), EC 1.11.1.9
   2 Reduced glutathione + Hydrogen peroxide => Oxidized glutathione + 2 H2O  (cytosol)
   Genes: k141_16_1

Hydrogen production
1. Bidirectional [NiFe] Hydrogenase (H2ASE_syn), EC 1.12.1.3, 1.12.1.5
   H+ + NADPH <=> Hydrogen + NADP+  (cytosol)

Phenylacetyl-CoA pathway
1. 3-hydroxyadipyl-CoA dehydrogenase (HADPCOADH)
   (3S)-3-Hydroxyadipyl-CoA => Hydrogen + 3-Oxoadipyl-CoA  (cytosol)
   Genes: k141_29_240

Sulfite metabolism
1. 3-Mercaptopyruvate:Cyanide Sulfurtransferase (HMR_6515)
   Mercaptopyruvate + Sulfite => Pyruvate + Thiosulfate  (cytosol)

Citrate cycle (TCA cycle)
1. Isocitrate dehydrogenase (NAD) (ICDHx), EC 1.1.1.286, 1.1.1.41
   Isocitrate + NAD+ <=> 2-Oxoglutarate + CO2 + NADH  (cytosol)
   Genes: k141_19_48

Fatty acid elongation
1. B-ketoacyl synthetase (palmitate, n-C16:0) (KAS8), EC 2.3.1.41, 2.3.1.85
   Acetyl-CoA + 20 H+ + 7 Malonyl CoA + 14 NADPH => 7 CO2 + 8 CoA + 6 H2O + Hexadecanoate (n-C16:0) + 14 NADP+  (cytosol)
   Genes: k141_29_318

L-alpha-aminoadipic acid (L-AAA) biosynthesis
1. R00457 (LAT)
   2-Oxoglutarate + L-Lysine <=> L 2 Aminoadipate 6 semialdehyde + L-Glutamate  (cytosol)

Laminarine Metabolism
1. Laminaribiase (LMN2)
   H2O + Laminaribiose => 2 D-Glucose  (cytosol)
   Genes: k141_13_14 or k141_13_18

Mannan Metabolism
1. Mannase (MANA2)
   H2O + Mannotriose (beta-1,4) => D-Mannose + Mannobiose (beta-1,4)  (cytosol)
2. Mannase (MANA1)
   H2O + Mannobiose (beta-1,4) => 2 D-Mannose  (cytosol)

Alternate Carbon
1. Manose epimerase (MANE)
   D-Mannose <=> D-Glucose  (cytosol)
   Genes: k141_23_127

Terpenoid backbone biosynthesis
1. MECDPDH4E
   2-C-methyl-D-erythritol 2,4-cyclodiphosphate + Reduced ferredoxin + H+ <=> Oxidized ferredoxin + 1-hydroxy-2-methyl-2-(E)-butenyl 4-diphosphate + H2O  (cytosol)
   Genes: k141_23_198
2. 2C-methyl-D-erythritol 2,4 cyclodiphosphate dehydratase (MECDPDH_syn)
   2-C-methyl-D-erythritol 2,4-cyclodiphosphate + NADPH => 1-hydroxy-2-methyl-2-(E)-butenyl 4-diphosphate + H2O + NADP+  (cytosol)
   Genes: k141_23_198

Cofactor biosynthesis: Folate biosynthesis
1. 5, 10 methylenetetrahydrofolate reductase NADPH (MTHFR3_1), EC 1.5.1.20
   2 H+ + 5,10-Methylenetetrahydrofolate + NADPH => 5-Methyltetrahydrofolate + NADP+  (cytosol)
   Genes: k141_29_330

Nicotinate and nicotinamide metabolism
1. NAPRTase (rev) (NAPRT), EC 2.4.2.11
   H+ + Nicotinate + 5-Phospho-alpha-D-ribose 1-diphosphate <=> Nicotinate D-ribonucleotide + Diphosphate  (cytosol)
   Genes: k141_33_165

Channel-type facilitator
1. Nitrite transport, extracellular (NARK)
   Nitrite [cytosol] <=> Nitrite [extracellular space]
2. Cation Diffusion Facilitator (Cdf) Tcdb:2.A.4.2.3 (r2465_1)
   Zinc [extracellular space] => Zinc [cytosol]
   Genes: k141_29_369

Other
1. Ammomnium proton dissociation (NH3c)
   H+ + Ammonia <=> Ammonium  (cytosol)
   Genes: none (spontaneous)

NO3 transport
1. Nitrate transport, extracellular (NO3t)
   Nitrate [extracellular space] <=> Nitrate [cytosol]

Biomass and maintenance functions
1. Nucleoside-triphosphatase (ATP) (NTP1), EC 3.6.1.15, 3.6.1.3, 3.6.1.5, 3.6.1.8, 3.6.3.1, 3.6.3.10, 3.6.3.11, 3.6.3.12, 3.6.3.14, 3.6.3.15, 3.6.3.16, 3.6.3.17, 3.6.3.18, 3.6.3.19, 3.6.3.2, 3.6.3.20, 3.6.3.21, 3.6.3.22, 3.6.3.23, 3.6.3.24, 3.6.3.25, 3.6.3.26, 3.6.3.27, 3.6.3.28, 3.6.3.29, 3.6.3.3, 3.6.3.30, 3.6.3.31, 3.6.3.32, 3.6.3.33, 3.6.3.34, 3.6.3.35, 3.6.3.36, 3.6.3.37, 3.6.3.38, 3.6.3.39, 3.6.3.4, 3.6.3.40, 3.6.3.41, 3.6.3.42, 3.6.3.43, 3.6.3.44, 3.6.3.46, 3.6.3.47, 3.6.3.48, 3.6.3.49, 3.6.3.5, 3.6.3.50, 3.6.3.51, 3.6.3.52, 3.6.3.53, 3.6.3.54, 3.6.3.6, 3.6.3.7, 3.6.3.8, 3.6.3.9, 3.6.4.1, 3.6.4.10, 3.6.4.11, 3.6.4.12, 3.6.4.13, 3.6.4.2, 3.6.4.3, 3.6.4.4, 3.6.4.5, 3.6.4.6, 3.6.4.7, 3.6.4.8, 3.6.4.9
   ATP + H2O => ADP + H+ + Phosphate  (cytosol)
   Genes: k141_22_15
2. ATP maintenance requirement (ATPM), EC 3.6.1.15, 3.6.1.3, 3.6.1.5
   ATP + H2O => ADP + H+ + Phosphate  (cytosol)

Nitrite metabolism
1. NTRARz
   Nitrate + Reduced thioredoxin => H2O + Nitrite + Oxidized thioredoxin  (cytosol)
   Genes: k141_16_1

Ubiquinone and other terpenoid-quinone biosynthesis
1. R05611 (OPP)
   All-trans-Heptaprenyl diphosphate + Isopentenyl diphosphate => All-trans-Octaprenyl diphosphate + Diphosphate  (cytosol)

ORN transport
1. Ornithine transport via ABC system (ORNabc), EC 3.6.3.21
   ATP [cytosol] + H2O [cytosol] + Ornithine [extracellular space] => ADP [cytosol] + H+ [cytosol] + Ornithine [cytosol] + Phosphate [cytosol]
   Genes: k141_29_35

TCA cycle
1. Pyruvate carboxylase (PC), EC 6.4.1.1
   ATP + Bicarbonate + Pyruvate => ADP + H+ + Oxaloacetate + Phosphate  (cytosol)
   Genes: k141_33_191
2. Pyruvate dehydrogenase (dihydrolipoamide dehydrogenase) reversible (PDHcr), EC 1.8.1.4
   Dihydrolipoamide + NAD+ => H+ + Lipoamide + NADH  (cytosol)
   Genes: k141_14_149 or k141_16_2

Glycolysis
1. PDH2
   CoA + FMN C17H19N4O9P + H+ + Pyruvate => Acetyl-CoA + CO2 + Reduced FMN  (cytosol)

Vitamin B6 metabolism
1. Pyridoxamine-pyruvic transaminase (PDYXPT_c)
   Pyridoxamine + Pyruvate <=> L-Alanine + Pyridoxal  (cytosol)
2. Pyridoxine:NADP+ 4-oxidoreductase (PYDXOR), EC 1.1.1.65
   H+ + NADPH + Pyridoxal => NADP+ + Pyridoxine  (cytosol)
   Genes: k141_33_161

Phenylalanine metabolism
1. Phenethylamine oxidase (PEAMNO), EC 1.4.3.21, 1.4.3.22, 1.4.3.4, 1.4.3.6
   H2O + O2 + Phenethylamine => Hydrogen peroxide + Ammonium + Phenylacetaldehyde  (cytosol)

Aromatic Compounds Degradation, Phenylacetyl CoA Catabolom
1. PhenylethylalcoholPQQ oxidoreductase (PEAOpp)
   Phenylethyl alcohol + Pyrroloquinoline-quinone + H+ => Phenylacetaldehyde + Reduced pyrroloquinoline-quinone  (periplasm)

Pyruvate metabolism/TCA Reactions
1. Phosphoenolpyruvate carboxylase (PEPC)
   Bicarbonate + Phosphoenolpyruvate => Oxaloacetate + Phosphate  (cytosol)
   Genes: k141_25_60

Calvin cycle/Pentose phosphate pathway
1. Phosphoketolase (fructose-6-phosphate utilizing) (PKETF)
   D-Fructose 6-phosphate + Phosphate => Acetyl phosphate + D-Erythrose 4-phosphate + H2O  (cytosol)
   Genes: k141_29_252

Propanoate metabolism
1. Propionyl-CoA carboxylase (PPCOAC), EC 6.4.1.3
   ATP + Bicarbonate + Propanoyl-CoA => ADP + H+ + (S)-Methylmalonyl-CoA + Phosphate  (cytosol)
   Genes: k141_33_192 or (k141_33_191 and k141_33_192)

Inorganic polyphosphates metabolism
1. Polyphosphate utilization  GDP dependent (PPK50_B)
   47 GDP + Polyphosphate 50 => 47 GTP + Inorganic triphosphate  (cytosol)
   Genes: k141_33_55
2. Polyphosphate kinase  PolyP synthesis (PPK50r)
   47 ATP + Inorganic triphosphate <=> 47 ADP + Polyphosphate 50  (cytosol)
   Genes: k141_33_55

CoA Biosynthesis
1. 4'-Phosphopantothenate:L-cysteine ligase (PPNCL3), EC 6.3.2.5
   D-4'-Phosphopantothenate + ATP + L-Cysteine => N-((R)-4-Phosphopantothenoyl)-L-cysteine + AMP + H+ + Diphosphate  (cytosol)
   Genes: k141_29_11

Translation
1. Pseudouridylate synthase (PSUDS)
   Alpha-D-Ribose 5-phosphate + Uracil => H2O + Pseudouridine 5 phosphate  (cytosol)
   Genes: k141_23_165 or k141_33_427

Raffinose Metabolism
1. Raffinose hydrolyzing enzyme (RAFH), EC 3.2.1.26
   H2O + Raffinose => D-Fructose + Melibiose  (cytosol)
   Genes: k141_23_191

Alternate Carbon source
1. Raffinose hydrolase (RAFHpp), EC 3.2.1.26
   H2O + Raffinose => D-Fructose + Melibiose  (periplasm)
   Genes: k141_23_191

Carbohydrate Metabolism
1. Ribokinase reversible (RBK2)
   ATP + D-Ribose => ADP + Alpha-D-Ribose 5-phosphate + H+  (cytosol)
   Genes: k141_32_30

Oxidoreduction of electron transfer metabolites
1. Succinyl-coA reductase (NADPH) (SSCOARy), EC 1.2.1.76
   H+ + NADPH + Succinyl-CoA <=> CoA + NADP+ + Succinic semialdehyde  (cytosol)
   Genes: k141_33_261

Phosphate and sulfur
1. Sulfite reductase  NADPH2 (SULR_1), EC 1.8.1.2
   3 H2O + Hydrogen sulfide + 3 NADP+ <=> 5 H+ + 3 NADPH + Sulfite  (cytosol)

Thiamin Biosynthesis
1. THZSN
   L-Cysteine + 1-deoxy-D-xylulose + L-Tyrosine => 4-Hydroxy-benzyl alcohol + 4-Methyl-5-(2-hydroxyethyl)-thiazole + CO2 + H2O + 2 H+ + Ammonium + Pyruvate  (cytosol)
   Genes: k141_33_8

Tryptophan metabolism
1. Tryptophan transaminase (TRPTA), EC 2.6.1.27
   2-Oxoglutarate + L-Tryptophan <=> L-Glutamate + Indolepyruvate  (cytosol)
   Genes: k141_13_44 or k141_16_13 or k141_33_132 or k141_33_182

Aminosugar metabolism
1. UDP-N-acetylglucosamine 4-epimerase (UAG4Ei), EC 5.1.3.2, 5.1.3.7
   UDP-N-acetyl-D-glucosamine <=> UDP-N-acetyl-D-galactosamine  (cytosol)
   Genes: k141_33_337

Peptidoglycan Metabolism
1. UDP-N-acetylglucosamine-N-acetylmuramyl-(pentapeptide)pyrophosphoryl-undecaprenol N-acetylglucosamine transferase (UAGPT2), EC 2.4.1.227
   Undecaprenyl-diphospho-N-acetylmuramoyl-L-alanyl-gamma-D-glutamyl-L-lysyl-D-alanyl-D-alanine + UDP-N-acetyl-D-glucosamine => H+ + Undecaprenyl-diphospho-N-acetylmuramoyl-(N-acetylglucosamine)-L-alanyl-gamma-D-glutamyl-L-lysyl-D-alanyl-D-alanine + UDP  (cytosol)
   Genes: k141_23_130